AGORA2 Lactobacillus nov ERR2221384: Fatty acid synthesis
Organism: Lactobacillus nov ERR2221384
87 reactions and 6 genes.
Reactions are grouped by the subsystem they have in other AGORA2 strains.

1. 3-oxoacyl-[acyl-carrier-protein] synthase (n-C10:0), EC 2.3.1.41
   proton + Malonyl-[acyl-carrier protein] + Octanoyl-ACP (n-C8:0ACP) -> 3-Oxodecanoyl-[acyl-carrier protein] + acyl carrier protein + Carbon dioxide  (cytoplasm)
   Genes: ERR2221384.contigs.RAST.CDS.1410 and ERR2221384.contigs.RAST.CDS.1405

2. 3-oxoacyl-[acyl-carrier-protein] reductase (n-C10:0), EC 1.1.1.100
   3-Oxodecanoyl-[acyl-carrier protein] + proton + Nicotinamide adenine dinucleotide phosphate - reduced <-> (R)-3-Hydroxydecanoyl-[acyl-carrier protein] + Nicotinamide adenine dinucleotide phosphate  (cytoplasm)
   Genes: ERR2221384.contigs.RAST.CDS.1409 or ERR2221384.contigs.RAST.CDS.905 or ERR2221384.contigs.RAST.CDS.2531

3. 10-methyl-undecanoyl-ACPmalonyl-[acyl-carrier-protein] C-acyltransferase (decarboxylating), EC 2.3.1.41
   10-methyl-undecanoyl-ACP + proton + Malonyl-[acyl-carrier protein] -> 12-methyl-3-oxo-tridecanoyl-ACP + acyl carrier protein + Carbon dioxide  (cytoplasm)
   Genes: ERR2221384.contigs.RAST.CDS.1405 and ERR2221384.contigs.RAST.CDS.1410

4. 12-methyl-3-oxo-tridecanoyl-ACPNADP+ oxidoreductase, EC 1.1.1.100
   12-methyl-3-oxo-tridecanoyl-ACP + proton + Nicotinamide adenine dinucleotide phosphate - reduced <-> 12-methyl-3-hydroxy-tridecanoyl-ACP + Nicotinamide adenine dinucleotide phosphate  (cytoplasm)
   Genes: ERR2221384.contigs.RAST.CDS.2531 or ERR2221384.contigs.RAST.CDS.905 or ERR2221384.contigs.RAST.CDS.1409

5. 3-oxoacyl-[acyl-carrier-protein] synthase (n-C12:0), EC 2.3.1.41
   Decanoyl-ACP (n-C10:0ACP) + proton + Malonyl-[acyl-carrier protein] -> 3-Oxododecanoyl-[acyl-carrier protein] + acyl carrier protein + Carbon dioxide  (cytoplasm)
   Genes: ERR2221384.contigs.RAST.CDS.1405 and ERR2221384.contigs.RAST.CDS.1410

6. 3-oxoacyl-[acyl-carrier-protein] reductase (n-C12:0), EC 1.1.1.100
   3-Oxododecanoyl-[acyl-carrier protein] + proton + Nicotinamide adenine dinucleotide phosphate - reduced <-> (R)-3-Hydroxydodecanoyl-[acyl-carrier protein] + Nicotinamide adenine dinucleotide phosphate  (cytoplasm)
   Genes: ERR2221384.contigs.RAST.CDS.2531 or ERR2221384.contigs.RAST.CDS.1409 or ERR2221384.contigs.RAST.CDS.905

7. 12-methyl-tridecanoyl-ACPmalonyl-[acyl-carrier-protein] C-acyltransferase (decarboxylating), EC 2.3.1.41
   12-methyl-tridecanoyl-ACP + proton + Malonyl-[acyl-carrier protein] -> 14-methyl-3-oxo-pentadecanoyl-ACP + acyl carrier protein + Carbon dioxide  (cytoplasm)
   Genes: ERR2221384.contigs.RAST.CDS.1405 and ERR2221384.contigs.RAST.CDS.1410

8. 14-methyl-3-oxo-pentadecanoyl-ACPNADP+ oxidoreductase, EC 1.1.1.100
   14-methyl-3-oxo-pentadecanoyl-ACP + proton + Nicotinamide adenine dinucleotide phosphate - reduced <-> 14-methyl-3-hydroxy-pentadecanoyl-ACP + Nicotinamide adenine dinucleotide phosphate  (cytoplasm)
   Genes: ERR2221384.contigs.RAST.CDS.2531 or ERR2221384.contigs.RAST.CDS.905 or ERR2221384.contigs.RAST.CDS.1409

9. 3-oxoacyl-[acyl-carrier-protein] synthase (n-C14:0), EC 2.3.1.41
   Dodecanoyl-ACP (n-C12:0ACP) + proton + Malonyl-[acyl-carrier protein] -> 3-Oxotetradecanoyl-[acyl-carrier protein] + acyl carrier protein + Carbon dioxide  (cytoplasm)
   Genes: ERR2221384.contigs.RAST.CDS.1410 and ERR2221384.contigs.RAST.CDS.1405

10. 3-oxoacyl-[acyl-carrier-protein] reductase (n-C14:0), EC 1.1.1.100
   3-Oxotetradecanoyl-[acyl-carrier protein] + proton + Nicotinamide adenine dinucleotide phosphate - reduced <-> (R)-3-Hydroxytetradecanoyl-[acyl-carrier protein] + Nicotinamide adenine dinucleotide phosphate  (cytoplasm)
   Genes: ERR2221384.contigs.RAST.CDS.1409 or ERR2221384.contigs.RAST.CDS.905 or ERR2221384.contigs.RAST.CDS.2531

11. 3-oxoacyl-[acyl-carrier-protein] synthase (n-C16:0), EC 2.3.1.41
   proton + Malonyl-[acyl-carrier protein] + Myristoyl-ACP (n-C14:0ACP) -> 3-Oxohexadecanoyl-[acyl-carrier protein] + acyl carrier protein + Carbon dioxide  (cytoplasm)
   Genes: ERR2221384.contigs.RAST.CDS.1405 and ERR2221384.contigs.RAST.CDS.1410

12. 3-oxoacyl-[acyl-carrier-protein] reductase (n-C16:0), EC 1.1.1.100
   3-Oxohexadecanoyl-[acyl-carrier protein] + proton + Nicotinamide adenine dinucleotide phosphate - reduced <-> R-3-hydroxypalmitoyl-[acyl-carrier protein] + Nicotinamide adenine dinucleotide phosphate  (cytoplasm)
   Genes: ERR2221384.contigs.RAST.CDS.1409 or ERR2221384.contigs.RAST.CDS.905 or ERR2221384.contigs.RAST.CDS.2531

13. 3-oxoacyl-[acyl-carrier-protein] synthase (n-C18:0), EC 2.3.1.41
   proton + Malonyl-[acyl-carrier protein] + Palmitoyl-ACP (n-C16:0ACP) -> 3-Oxooctadecanoyl-[acyl-carrier protein] + acyl carrier protein + Carbon dioxide  (cytoplasm)
   Genes: ERR2221384.contigs.RAST.CDS.1405 and ERR2221384.contigs.RAST.CDS.1410

14. 3-oxoacyl-[acyl-carrier-protein] reductase (n-C18:0), EC 1.1.1.100
   3-Oxooctadecanoyl-[acyl-carrier protein] + proton + Nicotinamide adenine dinucleotide phosphate - reduced <-> (R)-3-Hydroxyoctadecanoyl-[acyl-carrier protein] + Nicotinamide adenine dinucleotide phosphate  (cytoplasm)
   Genes: ERR2221384.contigs.RAST.CDS.905 or ERR2221384.contigs.RAST.CDS.1409 or ERR2221384.contigs.RAST.CDS.2531

15. 2-methylpropionyl-ACPmalonyl-[acyl-carrier-protein] C-acyltransferase (decarboxylating), EC 2.3.1.41
   2-methylpropionyl-ACP,isobutyryl-ACP + proton + Malonyl-[acyl-carrier protein] -> 4-methyl-3-oxo-pentanoyl-ACP + acyl carrier protein + Carbon dioxide  (cytoplasm)
   Genes: ERR2221384.contigs.RAST.CDS.1405 and ERR2221384.contigs.RAST.CDS.1410

16. 4-methyl-3-oxo-pentanoyl-ACPNADP+ oxidoreductase, EC 1.1.1.100
   4-methyl-3-oxo-pentanoyl-ACP + proton + Nicotinamide adenine dinucleotide phosphate - reduced <-> 4-methyl-3-hydroxy-pentanoyl-ACP + Nicotinamide adenine dinucleotide phosphate  (cytoplasm)
   Genes: ERR2221384.contigs.RAST.CDS.905 or ERR2221384.contigs.RAST.CDS.1409 or ERR2221384.contigs.RAST.CDS.2531

17. 3-methylbutanoyl-ACPmalonyl-[acyl-carrier-protein] C-acyltransferase (decarboxylating), EC 2.3.1.41
   3-methylbutanoyl-ACP,isovaleryl-ACP + proton + Malonyl-[acyl-carrier protein] -> 5-methyl-3-oxo-hexanoyl-ACP + acyl carrier protein + Carbon dioxide  (cytoplasm)
   Genes: ERR2221384.contigs.RAST.CDS.1410 and ERR2221384.contigs.RAST.CDS.1405

18. 5-methyl-3-oxo-hexanoyl-ACPNADP+ oxidoreductase, EC 1.1.1.100
   5-methyl-3-oxo-hexanoyl-ACP + proton + Nicotinamide adenine dinucleotide phosphate - reduced <-> 5-methyl-3-hydroxy-hexanoyl-ACP + Nicotinamide adenine dinucleotide phosphate  (cytoplasm)
   Genes: ERR2221384.contigs.RAST.CDS.905 or ERR2221384.contigs.RAST.CDS.1409 or ERR2221384.contigs.RAST.CDS.2531

19. 5-methyl-3-hydroxy-hexanoyl-ACP hydro-lyase, EC 4.2.1.59
   5-methyl-3-hydroxy-hexanoyl-ACP -> 5-methyl-trans-hex-2-enoyl-ACP + Water  (cytoplasm)

20. 5mthex2eACP[c][e]:nad[c]P+ oxidoreductase (A-specific), EC 1.3.1.10
   5-methyl-trans-hex-2-enoyl-ACP + proton + Nicotinamide adenine dinucleotide phosphate - reduced -> 5-methyl-hexanoyl-ACP + Nicotinamide adenine dinucleotide phosphate  (cytoplasm)

21. 5-methyl-hexanoyl-ACPmalonyl-[acyl-carrier-protein] C-acyltransferase (decarboxylating), EC 2.3.1.41
   5-methyl-hexanoyl-ACP + proton + Malonyl-[acyl-carrier protein] -> 7-methyl-3-oxo-octanoyl-ACP + acyl carrier protein + Carbon dioxide  (cytoplasm)
   Genes: ERR2221384.contigs.RAST.CDS.1405 and ERR2221384.contigs.RAST.CDS.1410

22. 7-methyl-3-oxo-octanoyl-ACPNADP+ oxidoreductase, EC 1.1.1.100
   7-methyl-3-oxo-octanoyl-ACP + proton + Nicotinamide adenine dinucleotide phosphate - reduced <-> 7-methyl-3-hydroxy-octanoyl-ACP + Nicotinamide adenine dinucleotide phosphate  (cytoplasm)
   Genes: ERR2221384.contigs.RAST.CDS.2531 or ERR2221384.contigs.RAST.CDS.905 or ERR2221384.contigs.RAST.CDS.1409

23. 7-methyl-3-hydroxy-octanoyl-ACP hydro-lyase, EC 4.2.1.59
   7-methyl-3-hydroxy-octanoyl-ACP -> 7-methyl-trans-oct-2-enoyl-ACP + Water  (cytoplasm)

24. 7mtoct2eACP[c][e]:nad[c]P+ oxidoreductase (A-specific), EC 1.3.1.10
   7-methyl-trans-oct-2-enoyl-ACP + proton + Nicotinamide adenine dinucleotide phosphate - reduced -> 7-methyl-octanoyl-ACP + Nicotinamide adenine dinucleotide phosphate  (cytoplasm)

25. 7-methyl-octanoyl-ACPmalonyl-[acyl-carrier-protein] C-acyltransferase (decarboxylating), EC 2.3.1.41
   7-methyl-octanoyl-ACP + proton + Malonyl-[acyl-carrier protein] -> 9-methyl-3-oxo-decanoyl-ACP + acyl carrier protein + Carbon dioxide  (cytoplasm)
   Genes: ERR2221384.contigs.RAST.CDS.1410 and ERR2221384.contigs.RAST.CDS.1405

26. 9-methyl-3-oxo-decanoyl-ACPNADP+ oxidoreductase, EC 1.1.1.100
   9-methyl-3-oxo-decanoyl-ACP + proton + Nicotinamide adenine dinucleotide phosphate - reduced <-> 9-methyl-3-hydroxy-decanoyl-ACP + Nicotinamide adenine dinucleotide phosphate  (cytoplasm)
   Genes: ERR2221384.contigs.RAST.CDS.2531 or ERR2221384.contigs.RAST.CDS.1409 or ERR2221384.contigs.RAST.CDS.905

27. 9-methyl-3-hydroxy-decanoyl-ACP hydro-lyase, EC 4.2.1.59
   9-methyl-3-hydroxy-decanoyl-ACP -> 9-methyl-trans-dec-2-enoyl-ACP + Water  (cytoplasm)

28. 9mtdec2eACP[c][e]:nad[c]P+ oxidoreductase (A-specific, EC 1.3.1.10
   9-methyl-trans-dec-2-enoyl-ACP + proton + Nicotinamide adenine dinucleotide phosphate - reduced -> 9-methyl-decanoyl-ACP + Nicotinamide adenine dinucleotide phosphate  (cytoplasm)

29. 9-methyl-decanoyl-ACPmalonyl-[acyl-carrier-protein] C-acyltransferase (decarboxylating), EC 2.3.1.41
   9-methyl-decanoyl-ACP + proton + Malonyl-[acyl-carrier protein] -> 11-methyl-3-oxo-dodecanoyl-ACP + acyl carrier protein + Carbon dioxide  (cytoplasm)
   Genes: ERR2221384.contigs.RAST.CDS.1410 and ERR2221384.contigs.RAST.CDS.1405

30. 11-methyl-3-oxo-dodecanoyl-ACPNADP+ oxidoreductase, EC 1.1.1.100
   11-methyl-3-oxo-dodecanoyl-ACP + proton + Nicotinamide adenine dinucleotide phosphate - reduced <-> 11-methyl-3-hydroxy-dodecanoyl-ACP + Nicotinamide adenine dinucleotide phosphate  (cytoplasm)
   Genes: ERR2221384.contigs.RAST.CDS.2531 or ERR2221384.contigs.RAST.CDS.905 or ERR2221384.contigs.RAST.CDS.1409

31. 11-methyl-3-hydroxy-dodecanoyl-ACP hydro-lyase, EC 4.2.1.59
   11-methyl-3-hydroxy-dodecanoyl-ACP -> 11-methyl-trans-dodec-2-enoyl-ACP + Water  (cytoplasm)

32. 11mtddec2eACP[c][e]:nad[c]P+ oxidoreductase (A-specific), EC 1.3.1.10
   11-methyl-trans-dodec-2-enoyl-ACP + proton + Nicotinamide adenine dinucleotide phosphate - reduced -> 11-methyl-dodecanoyl-ACP + Nicotinamide adenine dinucleotide phosphate  (cytoplasm)

33. 11-methyl-dodecanoyl-ACPmalonyl-[acyl-carrier-protein] C-acyltransferase (decarboxylating), EC 2.3.1.41
   11-methyl-dodecanoyl-ACP + proton + Malonyl-[acyl-carrier protein] -> 13-methyl-3-oxo-tetra-decanoyl-ACP + acyl carrier protein + Carbon dioxide  (cytoplasm)
   Genes: ERR2221384.contigs.RAST.CDS.1405 and ERR2221384.contigs.RAST.CDS.1410

34. 13-methyl-3-oxo-tetra-decanoyl-ACPNADP+ oxidoreductase, EC 1.1.1.100
   13-methyl-3-oxo-tetra-decanoyl-ACP + proton + Nicotinamide adenine dinucleotide phosphate - reduced <-> 13-methyl-3-hydroxy-tetra-decanoyl-ACP + Nicotinamide adenine dinucleotide phosphate  (cytoplasm)
   Genes: ERR2221384.contigs.RAST.CDS.2531 or ERR2221384.contigs.RAST.CDS.905 or ERR2221384.contigs.RAST.CDS.1409

35. 13-methyl-3-hydroxy-tetra-decanoyl-ACP hydro-lyase, EC 4.2.1.59
   13-methyl-3-hydroxy-tetra-decanoyl-ACP -> 13-methyl-trans-tetra-dec-2-enoyl-ACP + Water  (cytoplasm)

36. 13mtmrs2eACP[c][e]:nad[c]P+ oxidoreductase (A-specific), EC 1.3.1.10
   13-methyl-trans-tetra-dec-2-enoyl-ACP + proton + Nicotinamide adenine dinucleotide phosphate - reduced -> 13-methyl-tetra-decanoyl-ACP + Nicotinamide adenine dinucleotide phosphate  (cytoplasm)

37. 13-methyl-tetra-decanoyl-ACPmalonyl-[acyl-carrier-protein] C-acyltransferase (decarboxylating), EC 2.3.1.41
   13-methyl-tetra-decanoyl-ACP + proton + Malonyl-[acyl-carrier protein] -> 15-methyl-3-oxo-hexa-decanoyl-ACP + acyl carrier protein + Carbon dioxide  (cytoplasm)
   Genes: ERR2221384.contigs.RAST.CDS.1405 and ERR2221384.contigs.RAST.CDS.1410

38. 15-methyl-3-oxo-hexa-decanoyl-ACPNADP+ oxidoreductase, EC 1.1.1.100
   15-methyl-3-oxo-hexa-decanoyl-ACP + proton + Nicotinamide adenine dinucleotide phosphate - reduced <-> 15-methyl-3-hydroxy-hexa-decanoyl-ACP + Nicotinamide adenine dinucleotide phosphate  (cytoplasm)
   Genes: ERR2221384.contigs.RAST.CDS.905 or ERR2221384.contigs.RAST.CDS.1409 or ERR2221384.contigs.RAST.CDS.2531

39. 15-methyl-3-hydroxy-hexa-decanoyl-ACP hydro-lyase, EC 4.2.1.59
   15-methyl-3-hydroxy-hexa-decanoyl-ACP -> 15-methyl-trans-hexa-dec-2-enoyl-ACP + Water  (cytoplasm)

40. 15mtpalm2eACP[c][e]:nad[c]P+ oxidoreductase (A-specific), EC 1.3.1.10
   15-methyl-trans-hexa-dec-2-enoyl-ACP + proton + Nicotinamide adenine dinucleotide phosphate - reduced -> 15-methyl-hexa-decanoyl-ACP + Nicotinamide adenine dinucleotide phosphate  (cytoplasm)

41. 4-methyl-3-oxo-hexanoyl-ACPmalonyl-[acyl-carrier-protein] C-acyltransferase (decarboxylating), EC 2.3.1.41
   2-methylbutanoyl-ACP,2-methylbutyryl-ACP + proton + Malonyl-[acyl-carrier protein] -> 4-methyl-3-oxo-hexanoyl-ACP + acyl carrier protein + Carbon dioxide  (cytoplasm)
   Genes: ERR2221384.contigs.RAST.CDS.1405 and ERR2221384.contigs.RAST.CDS.1410

42. 4-methyl-3-oxo-hexanoyl-ACPNADP+ oxidoreductase, EC 1.1.1.100
   4-methyl-3-oxo-hexanoyl-ACP + proton + Nicotinamide adenine dinucleotide phosphate - reduced <-> 4-methyl-3-hydroxy-hexanoyl-ACP + Nicotinamide adenine dinucleotide phosphate  (cytoplasm)
   Genes: ERR2221384.contigs.RAST.CDS.2531 or ERR2221384.contigs.RAST.CDS.905 or ERR2221384.contigs.RAST.CDS.1409

43. 4-methyl-3-hydroxy-hexanoyl-ACP hydro-lyase, EC 4.2.1.59
   4-methyl-3-hydroxy-hexanoyl-ACP -> 4-methyl-trans-hex-2-enoyl-ACP + Water  (cytoplasm)

44. 4mthex2eACP[c][e]:nad[c]P+ oxidoreductase (A-specific), EC 1.3.1.10
   4-methyl-trans-hex-2-enoyl-ACP + proton + Nicotinamide adenine dinucleotide phosphate - reduced -> 4-methyl-hexanoyl-ACP + Nicotinamide adenine dinucleotide phosphate  (cytoplasm)

45. 4-methyl-hexanoyl-ACPmalonyl-[acyl-carrier-protein] C-acyltransferase (decarboxylating), EC 2.3.1.41
   4-methyl-hexanoyl-ACP + proton + Malonyl-[acyl-carrier protein] -> 6-methyl-3-oxo-octanoyl-ACP + acyl carrier protein + Carbon dioxide  (cytoplasm)
   Genes: ERR2221384.contigs.RAST.CDS.1405 and ERR2221384.contigs.RAST.CDS.1410

46. 6-methyl-3-oxo-octanoyl-ACPNADP+ oxidoreductase, EC 1.1.1.100
   6-methyl-3-oxo-octanoyl-ACP + proton + Nicotinamide adenine dinucleotide phosphate - reduced <-> 6-methyl-3-hydroxy-octanoyl-ACP + Nicotinamide adenine dinucleotide phosphate  (cytoplasm)
   Genes: ERR2221384.contigs.RAST.CDS.1409 or ERR2221384.contigs.RAST.CDS.905 or ERR2221384.contigs.RAST.CDS.2531

47. 6-methyl-3-hydroxy-octanoyl-ACP hydro-lyase, EC 4.2.1.59
   6-methyl-3-hydroxy-octanoyl-ACP -> 6-methyl-trans-oct-2-enoyl-ACP + Water  (cytoplasm)

48. 6mtoct2eACP[c][e]:nad[c]P+ oxidoreductase (A-specific), EC 1.3.1.10
   6-methyl-trans-oct-2-enoyl-ACP + proton + Nicotinamide adenine dinucleotide phosphate - reduced -> 6-methyl-octanoyl-ACP + Nicotinamide adenine dinucleotide phosphate  (cytoplasm)

49. 6-methyl-octanoyl-ACPmalonyl-[acyl-carrier-protein] C-acyltransferase (decarboxylating), EC 2.3.1.41
   6-methyl-octanoyl-ACP + proton + Malonyl-[acyl-carrier protein] -> 8-methyl-3-oxo-decanoyl-ACP + acyl carrier protein + Carbon dioxide  (cytoplasm)
   Genes: ERR2221384.contigs.RAST.CDS.1405 and ERR2221384.contigs.RAST.CDS.1410

50. 8-methyl-3-oxo-decanoyl-ACPNADP+ oxidoreductase, EC 1.1.1.100
   8-methyl-3-oxo-decanoyl-ACP + proton + Nicotinamide adenine dinucleotide phosphate - reduced <-> 8-methyl-3-hydroxy-decanoyl-ACP + Nicotinamide adenine dinucleotide phosphate  (cytoplasm)
   Genes: ERR2221384.contigs.RAST.CDS.2531 or ERR2221384.contigs.RAST.CDS.1409 or ERR2221384.contigs.RAST.CDS.905

51. 8-methyl-3-hydroxy-decanoyl-ACP hydro-lyase, EC 4.2.1.59
   8-methyl-3-hydroxy-decanoyl-ACP -> 8-methyl-trans-dec-2-enoyl-ACP + Water  (cytoplasm)

52. 8mtdec2eACP[c][e]:nad[c]P+ oxidoreductase (A-specific), EC 1.3.1.10
   8-methyl-trans-dec-2-enoyl-ACP + proton + Nicotinamide adenine dinucleotide phosphate - reduced -> 8-methyl-decanoyl-ACP + Nicotinamide adenine dinucleotide phosphate  (cytoplasm)

53. 8-methyl-decanoyl-ACPmalonyl-[acyl-carrier-protein] C-acyltransferase (decarboxylating), EC 2.3.1.41
   8-methyl-decanoyl-ACP + proton + Malonyl-[acyl-carrier protein] -> 10-methyl-3-oxo-dodecanoyl-ACP + acyl carrier protein + Carbon dioxide  (cytoplasm)
   Genes: ERR2221384.contigs.RAST.CDS.1405 and ERR2221384.contigs.RAST.CDS.1410

54. 10-methyl-3-oxo-dodecanoyl-ACPNADP+ oxidoreductase, EC 1.1.1.100
   10-methyl-3-oxo-dodecanoyl-ACP + proton + Nicotinamide adenine dinucleotide phosphate - reduced <-> 10-methyl-3-hydroxy-dodecanoyl-ACP + Nicotinamide adenine dinucleotide phosphate  (cytoplasm)
   Genes: ERR2221384.contigs.RAST.CDS.1409 or ERR2221384.contigs.RAST.CDS.905 or ERR2221384.contigs.RAST.CDS.2531

55. 10-methyl-3-hydroxy-dodecanoyl-ACP hydro-lyase, EC 4.2.1.59
   10-methyl-3-hydroxy-dodecanoyl-ACP -> 10-methyl-trans-dodec-2-enoyl-ACP + Water  (cytoplasm)

56. 10mtddec2eACP[c][e]:nad[c]P+ oxidoreductase (A-specific), EC 1.3.1.10
   10-methyl-trans-dodec-2-enoyl-ACP + proton + Nicotinamide adenine dinucleotide phosphate - reduced -> 10-methyl-dodecanoyl-ACP + Nicotinamide adenine dinucleotide phosphate  (cytoplasm)

57. 10-methyl-dodecanoyl-ACPmalonyl-[acyl-carrier-protein] C-acyltransferase (decarboxylating), EC 2.3.1.41
   10-methyl-dodecanoyl-ACP + proton + Malonyl-[acyl-carrier protein] -> 12-methyl-3-oxo-tetra-decanoyl-ACP + acyl carrier protein + Carbon dioxide  (cytoplasm)
   Genes: ERR2221384.contigs.RAST.CDS.1410 and ERR2221384.contigs.RAST.CDS.1405

58. 12-methyl-3-oxo-tetra-decanoyl-ACPNADP+ oxidoreductase, EC 1.1.1.100
   12-methyl-3-oxo-tetra-decanoyl-ACP + proton + Nicotinamide adenine dinucleotide phosphate - reduced <-> 12-methyl-3-hydroxy-tetra-decanoyl-ACP + Nicotinamide adenine dinucleotide phosphate  (cytoplasm)
   Genes: ERR2221384.contigs.RAST.CDS.1409 or ERR2221384.contigs.RAST.CDS.905 or ERR2221384.contigs.RAST.CDS.2531

59. 12-methyl-3-hydroxy-tetra-decanoyl-ACP hydro-lyase, EC 4.2.1.59
   12-methyl-3-hydroxy-tetra-decanoyl-ACP -> 12-methyl-trans-tetra-dec-2-enoyl-ACP + Water  (cytoplasm)

60. 12mtmrs2eACP[c][e]:nad[c]P+ oxidoreductase (A-specific), EC 1.3.1.10
   12-methyl-trans-tetra-dec-2-enoyl-ACP + proton + Nicotinamide adenine dinucleotide phosphate - reduced -> 12-methyl-tetra-decanoyl-ACP + Nicotinamide adenine dinucleotide phosphate  (cytoplasm)

61. 12-methyl-tetra-decanoyl-ACPmalonyl-[acyl-carrier-protein] C-acyltransferase (decarboxylating), EC 2.3.1.41
   12-methyl-tetra-decanoyl-ACP + proton + Malonyl-[acyl-carrier protein] -> 14-methyl-3-oxo-hexa-decanoyl-ACP + acyl carrier protein + Carbon dioxide  (cytoplasm)
   Genes: ERR2221384.contigs.RAST.CDS.1405 and ERR2221384.contigs.RAST.CDS.1410

62. 14-methyl-3-oxo-hexa-decanoyl-ACPNADP+ oxidoreductase, EC 1.1.1.100
   14-methyl-3-oxo-hexa-decanoyl-ACP + proton + Nicotinamide adenine dinucleotide phosphate - reduced <-> 14-methyl-3-hydroxy-hexa-decanoyl-ACP + Nicotinamide adenine dinucleotide phosphate  (cytoplasm)
   Genes: ERR2221384.contigs.RAST.CDS.2531 or ERR2221384.contigs.RAST.CDS.1409 or ERR2221384.contigs.RAST.CDS.905

63. 14-methyl-3-hydroxy-hexa-decanoyl-ACP hydro-lyase, EC 4.2.1.59
   14-methyl-3-hydroxy-hexa-decanoyl-ACP -> 14-methyl-trans-hexa-dec-2-enoyl-ACP + Water  (cytoplasm)

64. 14mtpalm2eACP[c][e]:nad[c]P+ oxidoreductase (A-specific), EC 1.3.1.10
   14-methyl-trans-hexa-dec-2-enoyl-ACP + proton + Nicotinamide adenine dinucleotide phosphate - reduced -> 14-methyl-hexa-decanoyl-ACP + Nicotinamide adenine dinucleotide phosphate  (cytoplasm)

65. 4-methyl-pentanoyl-ACPmalonyl-[acyl-carrier-protein] C-acyltransferase (decarboxylating), EC 2.3.1.41
   4-methyl-pentanoyl-ACP + proton + Malonyl-[acyl-carrier protein] -> 6-methyl-3-oxo-heptanoyl-ACP + acyl carrier protein + Carbon dioxide  (cytoplasm)
   Genes: ERR2221384.contigs.RAST.CDS.1405 and ERR2221384.contigs.RAST.CDS.1410

66. 6-methyl-3-oxo-heptanoyl-ACPNADP+ oxidoreductase, EC 1.1.1.100
   6-methyl-3-oxo-heptanoyl-ACP + proton + Nicotinamide adenine dinucleotide phosphate - reduced <-> 6-methyl-3-hydroxy-heptanoyl-ACP + Nicotinamide adenine dinucleotide phosphate  (cytoplasm)
   Genes: ERR2221384.contigs.RAST.CDS.1409 or ERR2221384.contigs.RAST.CDS.905 or ERR2221384.contigs.RAST.CDS.2531

67. 3-oxoacyl-[acyl-carrier-protein] synthase (n-C6:0), EC 2.3.1.41
   Butyryl-ACP (n-C4:0ACP) + proton + Malonyl-[acyl-carrier protein] -> 3-Oxohexanoyl-[acyl-carrier protein] + acyl carrier protein + Carbon dioxide  (cytoplasm)
   Genes: ERR2221384.contigs.RAST.CDS.1405 and ERR2221384.contigs.RAST.CDS.1410

68. 3-oxoacyl-[acyl-carrier-protein] reductase (n-C6:0), EC 1.1.1.100
   3-Oxohexanoyl-[acyl-carrier protein] + proton + Nicotinamide adenine dinucleotide phosphate - reduced <-> (R)-3-Hydroxyhexanoyl-[acyl-carrier protein] + Nicotinamide adenine dinucleotide phosphate  (cytoplasm)
   Genes: ERR2221384.contigs.RAST.CDS.1409 or ERR2221384.contigs.RAST.CDS.905 or ERR2221384.contigs.RAST.CDS.2531

69. 6-methyl-heptanoyl-ACPmalonyl-[acyl-carrier-protein] C-acyltransferase (decarboxylating), EC 2.3.1.41
   6-methyl-heptanoyl-ACP + proton + Malonyl-[acyl-carrier protein] -> 8-methyl-3-oxo-nonanoyl-ACP + acyl carrier protein + Carbon dioxide  (cytoplasm)
   Genes: ERR2221384.contigs.RAST.CDS.1405 and ERR2221384.contigs.RAST.CDS.1410

70. 8-methyl-3-oxo-nonanoyl-ACPNADP+ oxidoreductase, EC 1.1.1.100
   8-methyl-3-oxo-nonanoyl-ACP + proton + Nicotinamide adenine dinucleotide phosphate - reduced <-> 8-methyl-3-hydroxy-nonanoyl-ACP + Nicotinamide adenine dinucleotide phosphate  (cytoplasm)
   Genes: ERR2221384.contigs.RAST.CDS.2531 or ERR2221384.contigs.RAST.CDS.1409 or ERR2221384.contigs.RAST.CDS.905

71. 3-oxoacyl-[acyl-carrier-protein] synthase (n-C8:0), EC 2.3.1.41
   proton + Hexanoyl-ACP (n-C6:0ACP) + Malonyl-[acyl-carrier protein] -> 3-Oxooctanoyl-[acyl-carrier protein] + acyl carrier protein + Carbon dioxide  (cytoplasm)
   Genes: ERR2221384.contigs.RAST.CDS.1405 and ERR2221384.contigs.RAST.CDS.1410

72. 3-oxoacyl-[acyl-carrier-protein] reductase (n-C8:0), EC 1.1.1.100
   3-Oxooctanoyl-[acyl-carrier protein] + proton + Nicotinamide adenine dinucleotide phosphate - reduced <-> (R)-3-Hydroxyoctanoyl-[acyl-carrier protein] + Nicotinamide adenine dinucleotide phosphate  (cytoplasm)
   Genes: ERR2221384.contigs.RAST.CDS.2531 or ERR2221384.contigs.RAST.CDS.905 or ERR2221384.contigs.RAST.CDS.1409

73. 8-methyl-nonanoyl-ACPmalonyl-[acyl-carrier-protein] C-acyltransferase (decarboxylating), EC 2.3.1.41
   8-methyl-nonanoyl-ACP + proton + Malonyl-[acyl-carrier protein] -> 10-methyl-3-oxo-undecanoyl-ACP + acyl carrier protein + Carbon dioxide  (cytoplasm)
   Genes: ERR2221384.contigs.RAST.CDS.1405 and ERR2221384.contigs.RAST.CDS.1410

74. 10-methyl-3-oxo-undecanoyl-ACPNADP+ oxidoreductase, EC 1.1.1.100
   10-methyl-3-oxo-undecanoyl-ACP + proton + Nicotinamide adenine dinucleotide phosphate - reduced <-> 10-methyl-3-hydroxy-undecanoyl-ACP + Nicotinamide adenine dinucleotide phosphate  (cytoplasm)
   Genes: ERR2221384.contigs.RAST.CDS.2531 or ERR2221384.contigs.RAST.CDS.905 or ERR2221384.contigs.RAST.CDS.1409

75. Fatty-Acid- Coenzyme A Ligase (Tetradecanoate), EC 6.2.1.3
   ATP + Coenzyme A + tetradecanoate (n-C14:0) -> AMP + Diphosphate + Tetradecanoyl-CoA (n-C14:0CoA)  (cytoplasm)
   Genes: ERR2221384.contigs.RAST.CDS.2437

76. C160 Fatty Acid Activation, EC 6.2.1.3
   ATP + Coenzyme A + Hexadecanoate (n-C16:0) -> AMP + Palmitoyl-CoA (n-C16:0CoA) + Diphosphate  (cytoplasm)
   Genes: ERR2221384.contigs.RAST.CDS.2437

77. Fatty-Acid- Coenzyme A Ligase (Hexadecenoate)
   ATP + Coenzyme A + Hexadecenoate (n-C16:1) <-> AMP + Hexadecenoyl-CoA (n-C16:1CoA) + Diphosphate  (cytoplasm)
   Genes: ERR2221384.contigs.RAST.CDS.2437

78. C180 Fatty Acid Activation, EC 6.2.1.3
   ATP + Coenzyme A + octadecanoate (n-C18:0) -> AMP + Diphosphate + Stearoyl-CoA (n-C18:0CoA)  (cytoplasm)
   Genes: ERR2221384.contigs.RAST.CDS.2437

79. C181 Fatty Acid Activation, EC 6.2.1.3
   ATP + Coenzyme A + octadecenoate (n-C18:1) -> AMP + Octadecenoyl-CoA (n-C18:1CoA) + Diphosphate  (cytoplasm)
   Genes: ERR2221384.contigs.RAST.CDS.2437

80. fatty-acid--CoA ligase (ANTEISO15), EC 6.2.1.3
   ATP + Coenzyme A + Fatty acid (Anteiso-C15:0) <-> fa4coa,Anteiso-C15:0 CoA Anteisopentadecanoyl-CoA + AMP + Diphosphate  (cytoplasm)
   Genes: ERR2221384.contigs.RAST.CDS.2437

81. fatty-acid--CoA ligase (ANTEISO17), EC 6.2.1.3
   ATP + Coenzyme A + Fatty acid (Anteiso-C17:0) <-> fa12coa,Anteiso-C17:0 CoA Anteisoheptadecanoyl-CoA + AMP + Diphosphate  (cytoplasm)
   Genes: ERR2221384.contigs.RAST.CDS.2437

82. fatty-acid--CoA ligase (ISO14), EC 6.2.1.3
   ATP + Coenzyme A + Fatty acid (Iso-C14:0) <-> AMP + fa1coa,Iso-C14:0 CoA Isotetradecanoyl-CoA + Diphosphate  (cytoplasm)
   Genes: ERR2221384.contigs.RAST.CDS.2437

83. fatty-acid--CoA ligase (ISO15), EC 6.2.1.3
   ATP + Coenzyme A + Fatty acid (Iso-C15:0) <-> AMP + fa3coa,Iso-C15:0 CoA Isopentadecanoyl-CoA + Diphosphate  (cytoplasm)
   Genes: ERR2221384.contigs.RAST.CDS.2437

84. fatty-acid--CoA ligase (ISO16), EC 6.2.1.3
   ATP + Coenzyme A + Fatty acid (iso-C16:0) <-> AMP + fa6coa,Iso-C16:0 CoA Isohexadecanoyl-CoA + Diphosphate  (cytoplasm)
   Genes: ERR2221384.contigs.RAST.CDS.2437

85. fatty-acid--CoA ligase (ISO17), EC 6.2.1.3
   ATP + Coenzyme A + Fatty acid (Iso-C17:0) <-> AMP + fa11coa, Iso-C17:0 CoA Isoheptadecanoyl-CoA + Diphosphate  (cytoplasm)
   Genes: ERR2221384.contigs.RAST.CDS.2437

86. beta-ketoacyl-ACP synthase, EC 2.3.1.41
   Acetyl-ACP + proton + Malonyl-[acyl-carrier protein] -> acyl carrier protein + Acetoacetyl-ACP + Carbon dioxide  (cytoplasm)
   Genes: ERR2221384.contigs.RAST.CDS.1410 and ERR2221384.contigs.RAST.CDS.1405

87. 3-oxoacyl-[acyl-carrier-protein] reductase (n-C4:0), EC 1.1.1.100
   Acetoacetyl-ACP + proton + Nicotinamide adenine dinucleotide phosphate - reduced <-> (3R)-3-Hydroxyacyl-[acyl-carrier protein] + Nicotinamide adenine dinucleotide phosphate  (cytoplasm)
   Genes: ERR2221384.contigs.RAST.CDS.1409 or ERR2221384.contigs.RAST.CDS.905 or ERR2221384.contigs.RAST.CDS.2531